A KEGG organism pathway
Organism: Giardia lamblia (Eukaryotes > Protists > Metamonada > Diplomonads)
Derived from the reference map by orthology, which does not show that the pathway is active here.
Only part of this genome's gene assignments is listed here.

## Reaction sequence 1 (genes listed for only part of it)
1) CO2 + D-Ribulose 1,5-bisphosphate <=> 3-Phospho-D-glycerate. Reaction R00024.
2) 3-Phospho-D-glycerate <=> 3-Phospho-D-glyceroyl phosphate. ATP + 3-Phospho-D-glycerate <=> ADP + 3-Phospho-D-glyceroyl phosphate (R01512, EC 2.7.2.3). Catalysed by phosphoglycerate kinase: GL50803_0090872.
3) 3-Phospho-D-glyceroyl phosphate <=> D-Glyceraldehyde 3-phosphate. D-Glyceraldehyde 3-phosphate + Orthophosphate + NAD+ <=> 3-Phospho-D-glyceroyl phosphate + NADH + H+ (R01061, EC 1.2.1.12). Catalysed by glyceraldehyde 3-phosphate dehydrogenase (phosphorylating): GL50803_0017043, GL50803_006687.
4) D-Glyceraldehyde 3-phosphate <=> Glycerone phosphate (R01015, EC 5.3.1.1). Catalysed by triosephosphate isomerase (TIM): GL50803_0093938.
5) D-Glyceraldehyde 3-phosphate + Glycerone phosphate <=> D-Fructose 1,6-bisphosphate. D-Fructose 1,6-bisphosphate <=> Glycerone phosphate + D-Glyceraldehyde 3-phosphate (R01068, EC 4.1.2.13). Catalysed by fructose-bisphosphate aldolase, class II: GL50803_0011043.
6) D-Fructose 1,6-bisphosphate <=> D-Fructose 6-phosphate. Reaction R00762.
7) D-Fructose 6-phosphate + D-Glyceraldehyde 3-phosphate <=> D-Erythrose 4-phosphate + D-Xylulose 5-phosphate (R01067, EC 2.2.1.1). Catalysed by transketolase: GL50803_009704.
8) D-Erythrose 4-phosphate + Glycerone phosphate <=> Sedoheptulose 1,7-bisphosphate. Sedoheptulose 1,7-bisphosphate <=> Glycerone phosphate + D-Erythrose 4-phosphate (R01829, EC 4.1.2.13). Catalysed by fructose-bisphosphate aldolase, class II: GL50803_0011043.
9) From the product of step 7: D-Erythrose 4-phosphate + D-Fructose 6-phosphate <=> Sedoheptulose 7-phosphate + D-Glyceraldehyde 3-phosphate. Reaction R08575.
10) From the product of step 8: Sedoheptulose 1,7-bisphosphate <=> Sedoheptulose 7-phosphate. Reaction R01845.
11) Sedoheptulose 7-phosphate + D-Glyceraldehyde 3-phosphate <=> D-Ribose 5-phosphate + D-Xylulose 5-phosphate (R01641, EC 2.2.1.1). Catalysed by transketolase: GL50803_009704.
12) D-Ribose 5-phosphate <=> D-Ribulose 5-phosphate (R01056, EC 5.3.1.6). Catalysed by ribose 5-phosphate isomerase B: GL50803_0027614.
13) From the product of step 11: D-Xylulose 5-phosphate <=> D-Ribulose 5-phosphate. D-Ribulose 5-phosphate <=> D-Xylulose 5-phosphate (R01529, EC 5.1.3.1). Catalysed by ribulose-phosphate 3-epimerase: GL50803_0010324.
14) D-Ribulose 5-phosphate <=> D-Ribulose 1,5-bisphosphate. Reaction R01523.

## Reaction sequence 2 (genes listed for only part of it)
1) beta-D-Glucose 6-phosphate <=> D-Glucono-1,5-lactone 6-phosphate. Reaction R02736 or R10907.
2) D-Glucono-1,5-lactone 6-phosphate <=> 6-Phospho-D-gluconate. Reaction R02035.
3) 6-Phospho-D-gluconate <=> D-Ribulose 5-phosphate. Reaction R01528 or R10221.
4) D-Ribulose 5-phosphate <=> D-Xylulose 5-phosphate. Reaction R01529 (GL50803_0010324), as in step 13 of reaction sequence 1.
5) From the product of step 3: D-Ribulose 5-phosphate <=> D-Ribose 5-phosphate. Reaction R01056 (GL50803_0027614), as in step 12 of reaction sequence 1.
6) D-Ribose 5-phosphate + D-Xylulose 5-phosphate <=> Sedoheptulose 7-phosphate + D-Glyceraldehyde 3-phosphate. Reaction R01641 (GL50803_009704), as in step 11 of reaction sequence 1.
7) Sedoheptulose 7-phosphate + D-Glyceraldehyde 3-phosphate <=> D-Erythrose 4-phosphate + D-Fructose 6-phosphate. Reaction R08575.
8) D-Erythrose 4-phosphate + D-Xylulose 5-phosphate <=> D-Fructose 6-phosphate + D-Glyceraldehyde 3-phosphate. Reaction R01067 (GL50803_009704), as in step 7 of reaction sequence 1.
9) D-Fructose 6-phosphate <=> alpha-D-Glucose 6-phosphate. alpha-D-Glucose 6-phosphate <=> D-Fructose 6-phosphate (R13199, EC 5.3.1.9). Catalysed by glucose-6-phosphate isomerase: GL50803_009115.
10) alpha-D-Glucose 6-phosphate <=> beta-D-Glucose 6-phosphate (R02739, EC 5.3.1.9). Catalysed by glucose-6-phosphate isomerase: GL50803_009115.

## Further reactions
  Acetoacetyl-CoA <=> Acetyl-CoA. 2 Acetyl-CoA <=> CoA + Acetoacetyl-CoA (R00238, EC 2.3.1.9). Catalysed by acetyl-CoA C-acetyltransferase: GL50803_003287.
  Oxaloacetate <=> (S)-Malate. (S)-Malate + NAD+ <=> Oxaloacetate + NADH + H+ (R00342, EC 1.1.1.37). Catalysed by malate dehydrogenase: GL50803_003331.
  2-Phospho-D-glycerate <=> Phosphoenolpyruvate. 2-Phospho-D-glycerate <=> Phosphoenolpyruvate + H2O (R00658, EC 4.2.1.11). Catalysed by enolase 1/2/3: GL50803_0011118.
  Oxaloacetate <=> L-Aspartate. L-Aspartate + 2-Oxoglutarate <=> Oxaloacetate + L-Glutamate (R00355, EC 2.6.1.1). Catalysed by aspartate aminotransferase, cytoplasmic: GL50803_0091056.
  Pyruvate <=> L-Alanine. L-Alanine + 2-Oxoglutarate <=> Pyruvate + L-Glutamate (R00258, EC 2.6.1.2). Catalysed by alanine transaminase: GL50803_0012150; glutamate--glyoxylate aminotransferase: GL50803_0016363.
  (2R)-3-Sulfolactate <=> 3-Sulfopyruvate. (2R)-3-Sulfolactate + NAD+ <=> 3-Sulfopyruvate + NADH + H+ (R07136, EC 1.1.1.37). Catalysed by malate dehydrogenase: GL50803_003331.
  (S)-Malate <=> Pyruvate + CO2. (S)-Malate + NADP+ <=> Pyruvate + CO2 + NADPH + H+ (R00216, EC 1.1.1.40). Catalysed by malate dehydrogenase (oxaloacetate-decarboxylating)(NADP+): GL50803_0014285.
  Acetate <=> Acetyl-CoA. ATP + Acetate + CoA <=> ADP + Acetyl-CoA + Orthophosphate (R00229, EC 6.2.1.13). Catalysed by acetate---CoA ligase (ADP-forming): GL50803_0013608.
  Oxaloacetate <=> Phosphoenolpyruvate. GTP + Oxaloacetate <=> GDP + Phosphoenolpyruvate + CO2 (R00431, EC 4.1.1.32). Catalysed by phosphoenolpyruvate carboxykinase (GTP): GL50803_0010623.
  Oxaloacetate <=> Phosphoenolpyruvate. ITP + Oxaloacetate <=> IDP + Phosphoenolpyruvate + CO2 (R00726, EC 4.1.1.32). Catalysed by phosphoenolpyruvate carboxykinase (GTP): GL50803_0010623.
  L-Glutamate <=> L-Glutamyl-tRNA(Glu). tRNA(Glu) + L-Glutamate + ATP <=> L-Glutamyl-tRNA(Glu) + Diphosphate + AMP (R05578, EC 6.1.1.17). Catalysed by glutamyl-tRNA synthetase: GL50803_0086681.
  D-Fructose 6-phosphate <=> D-Fructose 1,6-bisphosphate. Diphosphate + D-Fructose 6-phosphate <=> Orthophosphate + D-Fructose 1,6-bisphosphate (R00764, EC 2.7.1.90). Catalysed by diphosphate-dependent phosphofructokinase: GL50803_0014993.
  D-Ribose 5-phosphate <=> 5-Phospho-alpha-D-ribose 1-diphosphate. ATP + D-Ribose 5-phosphate <=> AMP + 5-Phospho-alpha-D-ribose 1-diphosphate (R01049, EC 2.7.6.1). Catalysed by ribose-phosphate pyrophosphokinase: GL50803_0021750.
  2-Phospho-D-glycerate <=> 3-Phospho-D-glycerate (R01518, EC 5.4.2.12). Catalysed by 2,3-bisphosphoglycerate-independent phosphoglycerate mutase: GL50803_008822.
  alpha-D-Glucose 6-phosphate <=> beta-D-Fructose 6-phosphate (R02740, EC 5.3.1.9). Catalysed by glucose-6-phosphate isomerase: GL50803_009115.
  Sulfate <=> Adenylyl sulfate. ADP + Sulfate <=> Orthophosphate + Adenylyl sulfate (R00530, EC 2.7.7.5). Catalysed by sulfate adenylyltransferase (ADP) / ATP adenylyltransferase: GL50803_007800.
  D-Glucose 1-phosphate <=> UDP-glucose. UTP + D-Glucose 1-phosphate <=> Diphosphate + UDP-glucose (R00289, EC 2.7.7.9). Catalysed by UTP--glucose-1-phosphate uridylyltransferase: GL50803_0029307.
  D-Fructose 1-phosphate <=> Glycerone phosphate. D-Fructose 1-phosphate <=> Glycerone phosphate + D-Glyceraldehyde (R02568, EC 4.1.2.13). Catalysed by fructose-bisphosphate aldolase, class II: GL50803_0011043.
  beta-D-Glucose <=> beta-D-Glucose 6-phosphate. ATP + beta-D-Glucose <=> ADP + beta-D-Glucose 6-phosphate (R01600, EC 2.7.1.2). Catalysed by glucokinase: GL50803_008826.
  alpha-D-Glucose <=> alpha-D-Glucose 6-phosphate. ATP + alpha-D-Glucose <=> ADP + alpha-D-Glucose 6-phosphate (R01786, EC 2.7.1.2). Catalysed by glucokinase: GL50803_008826.
  D-Glucose 1-phosphate <=> alpha-D-Glucose 6-phosphate (R00959, EC 5.4.2.2). Catalysed by phosphoglucomutase / phosphopentomutase: GL50803_0011448, GL50803_0017254.
  Benzoyl phosphate <=> Benzoate. Benzoyl phosphate + H2O <=> Benzoate + Orthophosphate (R01421, EC 3.6.1.7). Catalysed by acylphosphatase: GL50803_007871.
  D-Allose 6-phosphate <=> D-Allulose 6-phosphate (R09030, EC 5.3.1.6). Catalysed by ribose 5-phosphate isomerase B: GL50803_0027614.

Name of this pathway: Microbial metabolism in diverse environments - Giardia lamblia
KEGG pathway gla01120
Class: Pathway map
